glycogen biosynthesis III (from alpha-maltose 1-phosphate) in an organism or community that the file does not name
Subsystem of miBC2022_Pumilibacter_muris_CLA_AA_M08-draft (thh32/MiMiC2), a genome-scale metabolic model of an organism or community that the file does not name. It holds 7 reactions and 2 genes.

reaction | equation | compartment | EC | gene rule | PMID
rxn00704_c0: alpha-D-Glucose 1-phosphate 1,6-phosphomutase | Glucose-1-phosphate ⇌ D-glucose-6-phosphate | cytosol | 5.4.2.2, 2.7.5.1 | NODE_7_length_161188_cov_341.758775_77512_75989 | -
rxn00778_c0: D-Ribose 1,5-phosphomutase | Ribose 1-phosphate ⇌ ribose-5-phosphate | cytosol | 5.4.2.2, 2.7.5.1 | NODE_7_length_161188_cov_341.758775_77512_75989 | -
rxn02379_c0: alpha-D-Hexose 1-phosphate 1,6-phosphomutase | alpha-D-Hexose 1-phosphate ⇌ alpha-D-Hexose 6-phosphate | cytosol | 5.4.2.2, 2.7.5.1 | NODE_7_length_161188_cov_341.758775_77512_75989 | -
rxn08605_c0: 1,4-alpha-glucan branching enzyme (glycogen -> bglycogen) | branching glycogen → Glycogen | cytosol | 2.4.1.18 | NODE_2_length_407529_cov_358.911617_34181_32376 | -
rxn09399_c0: 1,4-alpha-glucan branching enzyme | Amylose ⇌ Glycogen | cytosol | 2.4.1.18 | NODE_2_length_407529_cov_358.911617_34181_32376 | -
rxn12204_c0: alpha-D-glucose 1,6-phosphomutase | Glucose-1-phosphate ⇌ beta-D-Glucose 6-phosphate | cytosol | 5.4.2.2, 2.7.5.1 | NODE_7_length_161188_cov_341.758775_77512_75989 | -
rxn15115_c0: D-Ribose 1,5-phosphomutase | Ribose 1-phosphate ⇌ alpha-D-Ribose 5-phosphate | cytosol | 5.4.2.2, 2.7.5.1 | NODE_7_length_161188_cov_341.758775_77512_75989 | -